KBase model GCF_000317695.1: Glycolysis / Gluconeogenesis
Organism: Anabaena cylindrica PCC 7122
18 reactions and 26 genes.
The model file names no subsystems; reactions are grouped by the subsystem or pathway that their identifiers have in BiGG, VMH, KEGG or MetaCyc, so a group may be only a fragment of its pathway.

1. ATP:pyruvate 2-O-phosphotransferase, EC 2.7.1.40
   ATP + Pyruvate <-> ADP + Phosphoenolpyruvate + H+  (cytosol)
   Genes: ANACY_RS02475 and ANACY_RS24250

2. 2-phospho-D-glycerate hydro-lyase (phosphoenolpyruvate-forming), EC 4.2.1.11
   2-Phospho-D-glycerate <-> H2O + Phosphoenolpyruvate  (cytosol)
   Genes: ANACY_RS13270

3. Acetaldehyde:NAD+ oxidoreductase, EC 1.2.1.3, 1.2.1.5
   H2O + NAD + Acetaldehyde -> NADH + Acetate + 2 H+  (cytosol)
   Genes: ANACY_RS27390 and ANACY_RS00295

4. Acetate:CoA ligase (AMP-forming), EC 6.2.1.1
   ATP + CoA + Acetate <-> PPi + AMP + Acetyl-CoA + H+  (cytosol)
   Genes: ANACY_RS14735

5. acetyl-CoA:enzyme N6-(dihydrolipoyl)lysine S-acetyltransferase, EC 2.3.1.12
   Acetyl-CoA + Dihydrolipoamide <-> CoA + S-Acetyldihydrolipoamide  (cytosol)
   Genes: ANACY_RS03280

6. 2-(alpha-Hydroxyethyl)thiamine diphosphate:lipoamide, EC 1.2.4.1
   Lipoamide + 2-Hydroxyethyl-ThPP <-> TPP + S-Acetyldihydrolipoamide  (cytosol)
   Genes: ANACY_RS06975 and ANACY_RS05295

7. pyruvate:thiamin diphosphate acetaldehydetransferase (decarboxylating), EC 1.2.4.1, 2.2.1.6, 4.1.1.1
   Pyruvate + TPP + H+ -> CO2 + 2-Hydroxyethyl-ThPP  (cytosol)
   Genes: (ANACY_RS05175 and ANACY_RS08980) or (ANACY_RS06975 and ANACY_RS05295)

8. glycogen synthase (ADPGlc), EC 2.4.1.21
   ADPglucose + glycogen(n-1) <-> ADP + Glycogen  (cytosol)
   Genes: ANACY_RS08360 and ANACY_RS25850

9. ATP:beta-D-glucose 6-phosphotransferase, EC 2.7.1.1, 2.7.1.2
   ATP + beta-D-Glucose <-> ADP + H+ + beta-D-Glucose 6-phosphate  (cytosol)
   Genes: ANACY_RS07245 and ANACY_RS07150

10. beta-D-Glucose 6-phosphate ketol-isomerase, EC 5.3.1.9
   beta-D-Glucose 6-phosphate <-> D-fructose-6-phosphate  (cytosol)
   Genes: ANACY_RS01345 and ANACY_RS12090

11. alpha-D-Glucose 6-phosphate ketol-isomerase, EC 5.1.3.15, 5.3.1.9
   D-glucose-6-phosphate <-> beta-D-Glucose 6-phosphate  (cytosol)
   Genes: ANACY_RS01345 and ANACY_RS12090

12. 2-Phospho-D-glycerate 2,3-phosphomutase, EC 5.4.2.1, 5.4.2.11, 5.4.2.12
   2-Phospho-D-glycerate <-> 3-Phosphoglycerate  (cytosol)
   Genes: ANACY_RS15435 or ANACY_RS20540

13. ATP:3-phospho-D-glycerate 1-phosphotransferase, EC 2.7.2.3
   ATP + 3-Phosphoglycerate <-> ADP + 1,3-Bisphospho-D-glycerate  (cytosol)
   Genes: ANACY_RS25960

14. D-Glyceraldehyde-3-phosphate:NAD+ oxidoreductase(phosphorylating), EC 1.2.1.12, 1.2.1.59
   NAD + Phosphate + Glyceraldehyde3-phosphate <-> NADH + H+ + 1,3-Bisphospho-D-glycerate  (cytosol)
   Genes: ANACY_RS02480 and ANACY_RS24875

15. 3-Phospho-D-glyceroyl phosphate phosphohydrolase, EC 3.6.1.7
   H2O + 1,3-Bisphospho-D-glycerate -> Phosphate + H+ + 3-Phosphoglycerate  (cytosol)
   Genes: ANACY_RS21385

16. D-Glyceraldehyde-3-phosphate:NADP+ oxidoreductase(phosphorylating), EC 1.2.1.13, 1.2.1.59
   NADPH + H+ + 1,3-Bisphospho-D-glycerate -> NADP + Phosphate + Glyceraldehyde3-phosphate  (cytosol)
   Genes: ANACY_RS01290

17. D-glyceraldehyde-3-phosphate aldose-ketose-isomerase, EC 5.3.1.1
   Glyceraldehyde3-phosphate <-> Glycerone-phosphate  (cytosol)
   Genes: ANACY_RS12645

18. alpha-D-Glucose 1-phosphate 1,6-phosphomutase, EC 5.4.2.2, 5.4.2.5
   Glucose-1-phosphate <-> D-glucose-6-phosphate  (cytosol)
   Genes: ANACY_RS14430